One subsystem of KBase model GCF_000219535.2, a genome-scale metabolic model of Brevibacillus laterosporus LMG 15441: 10 reactions and 19 genes.
The model file names no subsystems; reactions are grouped by the subsystem or pathway that their identifiers have in BiGG, VMH, KEGG or MetaCyc, so a group may be only a fragment of its pathway.

1. hydrogenase (ubiquinone-8: 2 protons), EC 1.18.99.1
   2 H+ [cytosol] + H2 [cytosol] + Ubiquinone-8 [cytosol] => 2 H+ [extracellular space] + Ubiquinol-8 [cytosol]
   Genes: BRLA_RS08000 and BRLA_RS07655 and BRLA_RS09845 and BRLA_RS01945

2. succinate dehyrdogenase
   FADH2 + Ubiquinone-8 => FAD + H+ + Ubiquinol-8  (cytosol)
   Genes: (BRLA_RS05760 and BRLA_RS05755) or BRLA_RS05750

3. quinone reductase, EC 1.6.5.2, 1.6.5.3
   NADH + H+ + 2-Demethylmenaquinone 8 => NAD + 2-Demethylmenaquinol 8  (cytosol)
   Genes: BRLA_RS05210 and BRLA_RS19670 and BRLA_RS19725 and BRLA_RS01315 and BRLA_RS13520

4. lactate oxidation, EC 1.1.2.3
   L-Lactate + Ubiquinone-8 => Pyruvate + Ubiquinol-8  (cytosol)
   Genes: BRLA_RS00095

5. Nitrate reductase (Ubiquinol-8), EC 1.7.99.4
   2 H+ [cytosol] + Nitrate [cytosol] + Ubiquinol-8 [cytosol] => H2O [cytosol] + 2 H+ [extracellular space] + Nitrite [cytosol] + Ubiquinone-8 [cytosol]
   Genes: BRLA_RS13175

6. Nitrate reductase (Menaquinol-8)
   2 H+ [cytosol] + Nitrate [cytosol] + Menaquinol 8 [cytosol] <=> H2O [cytosol] + 2 H+ [extracellular space] + Nitrite [cytosol] + Menaquinone 8 [cytosol]
   Genes: BRLA_RS05045 or BRLA_RS13175

7. NADH dehydrogenase (menaquinone-8 & 0 protons), EC 1.6.5.3
   NADH + H+ + Menaquinone 8 => NAD + Menaquinol 8  (cytosol)
   Genes: BRLA_RS05210 and BRLA_RS19670 and BRLA_RS19725 and BRLA_RS01315 and BRLA_RS13520

8. cytochrome oxidase bd (menaquinol-8: 2 protons)
   0.5 O2 [cytosol] + 2 H+ [cytosol] + Menaquinol 8 [cytosol] => H2O [cytosol] + 2 H+ [extracellular space] + Menaquinone 8 [cytosol]
   Genes: (BRLA_RS08000 and BRLA_RS07655 and BRLA_RS01945) or (BRLA_RS01950 and BRLA_RS07650 and BRLA_RS08005) or BRLA_RS05750

9. glycerol-3-phosphate dehydrogenase (menaquinone-8), EC 1.1.99.5
   Glycerol-3-phosphate + Menaquinone 8 => Glycerone-phosphate + Menaquinol 8  (cytosol)
   Genes: BRLA_RS17760

10. L-Lactate dehydrogenase (menaquinone), EC 1.1.2.3
   L-Lactate + Menaquinone 8 => Pyruvate + Menaquinol 8  (cytosol)
   Genes: BRLA_RS00095

Subsystem: Oxidative Phosphorylation